Glycine and Serine Metabolism in an organism or community that the file does not name
Subsystem of SRR9222316.asm1 (Gibbons-Lab/2021_microbiome_course_data), a genome-scale metabolic model of an organism or community that the file does not name. It holds 12 reactions and 12 genes.
The model file names no subsystems; reactions are grouped by the subsystem or pathway that their identifiers have in BiGG, VMH, KEGG or MetaCyc, so a group may be only a fragment of its pathway.

1. 4-hydroxy-L-threonine aldolase
   4-Hydroxy-L-threonine <=> Glycolaldehyde + Glycine  (cytosol)

2. Glycine hydroxymethyltransferase, reversible, EC 2.1.2.1
   L-Serine + 5,6,7,8-Tetrahydrofolate <=> Glycine + H2O + 5,10-Methylenetetrahydrofolate  (cytosol)
   Genes: k141_76_23
   Rhea 15481, 15482; KEGG R00945; MetaNetX MNXR100142

3. D-serine dehydrogenase
   NADP+ + D-Serine <=> 2-Aminomalonate semialdehyde + H+ + NADPH  (cytosol)
   Genes: k141_44_30
   Rhea 30107, 30108; MetaNetX MNXR97797

4. L-serine dehydrogenase, EC 1.1.1.276
   NADP+ + L-Serine <=> 2-Aminomalonate semialdehyde + H+ + NADPH  (cytosol)
   Genes: k141_44_30
   Rhea 21596, 21597; KEGG R06126; MetaNetX MNXR101242

5. Glycerate kinase, EC 2.7.1.165, 2.7.1.31
   ATP + (R)-Glycerate => D-Glycerate 2-phosphate + ADP + H+  (cytosol)
   Genes: k141_71_34
   Rhea 27377, 27378; KEGG R08572; MetaNetX MNXR100329

6. Homoserine dehydrogenase  NADH   irreversible, EC 1.1.1.3
   L-Aspartate 4-semialdehyde + H+ + NADH => L-Homoserine + NAD+  (cytosol)
   Genes: k141_67_100
   Rhea 15757, 15758; KEGG R01773; MetaNetX MNXR100735

7. Phosphoglycerate dehydrogenase, EC 1.1.1.95
   3-Phospho-D-glycerate + NAD+ => 3-Phosphohydroxypyruvate + H+ + NADH  (cytosol)
   Genes: k141_12_14
   Rhea 12641, 12642; KEGG R01513; MetaNetX MNXR102527

8. Phosphoserine transaminase, EC 2.6.1.52
   3-Phosphohydroxypyruvate + L-Glutamate => 2-Oxoglutarate + O-Phospho-L-serine  (cytosol)
   Genes: k141_12_16
   Rhea 14329, 14330; KEGG R04173; MetaNetX MNXR103225

9. Phosphoserine phosphatase (L-serine), EC 3.1.3.3
   H2O + O-Phospho-L-serine => Phosphate + L-Serine  (cytosol)
   Genes: k141_67_115 or (k141_67_115 and k141_67_180)
   Rhea 21208, 21209; KEGG R00582; MetaNetX MNXR103260

10. L-serine deaminase, EC 4.3.1.15, 4.3.1.17, 4.3.1.19
   L-Serine => Ammonium + Pyruvate  (cytosol)
   Genes: k141_57_15 or k141_65_19 or (k141_65_18 and k141_65_19)
   Rhea 19169, 19170; KEGG R00220, R00223; MetaNetX MNXR104339

11. D-serine deaminase, EC 4.3.1.18
   D-Serine => Ammonium + Pyruvate  (cytosol)
   Genes: k141_65_19
   Rhea 13977, 13978; KEGG R00221; MetaNetX MNXR104338

12. L-threonine dehydrogenase, EC 1.1.1.103
   NAD+ + L-Threonine => L-2-Amino-3-oxobutanoate + H+ + NADH  (cytosol)
   Genes: k141_76_148
   Rhea 13161, 13162; KEGG R01465; MetaNetX MNXR103402